AGORA2 Salmonella enterica subsp enterica serovar Enteritidis str 648902 6 8: Alanine and aspartate metabolism
Organism: Salmonella enterica subsp enterica serovar Enteritidis str 648902 6 8
12 reactions and 23 genes.

- L-alanine <=> D-alanine in the cytosol. Alanine Racemase (EC 5.1.1.1), encoded by 984225.3.901.peg or 984225.3.4697.peg.
- 2 D-alanine + ATP => ADP + D-Alanyl-D-alanine + proton + hydrogenphosphate in the cytosol. D-alanine--D-alanine ligase (EC 6.3.2.4), no gene assigned.
- D-alanine + Flavin adenine dinucleotide oxidized + Water => Flavin adenine dinucleotide reduced + Ammonium + Pyruvate in the cytosol. D-Amino acid dehydrogenase (EC 1.4.99.1), encoded by SEEE0268_RS28825.
- N-acetyl-L-aspartate(2-) + Water => Acetate + L-aspartate in the cytosol. N-Acetyl-L-Aspartate Amidohydrolase (EC 3.5.1.15), encoded by SEEE0268_RS31055 or WP_000106464.1.
- L-aspartate + ATP + L-citrulline => AMP + N(omega)-(L-Arginino)succinate + proton + Diphosphate in the cytosol. Argininosuccinate Synthase (EC 6.3.4.5), encoded by 984225.3.2408_23.peg.
- N(omega)-(L-Arginino)succinate <=> L-arginine + Fumarate in the cytosol. Argininosuccinate Lyase (EC 4.3.2.1), encoded by 984225.3.1314_25.peg or 984225.3.1921_26.peg.
- L-aspartate + ATP + L-glutamine + Water => AMP + L-asparagine + L-glutamate + proton + Diphosphate in the cytosol. Asparagine Synthase (Glutamine-Hydrolysing) (EC 6.3.5.4), encoded by 984225.3.1496_11.peg.
- L-aspartate + ATP + Ammonium <=> ADP + L-asparagine + proton + hydrogenphosphate in the cytosol. L Aspartate ammonia ligase ADP forming, encoded by SEEE0268_RS36460 or WP_000442833.1.
- L-asparagine + Water => L-aspartate + Ammonium in the cytosol. L-Asparagine Amidohydrolase / Cyanoamino Acid Metabolism / Nitrogen Metabolism Ec:3.5.1.1 Ec:3.5.1.38, encoded by 984225.3.1392_16.peg or 984225.3.2598_15.peg or 984225.3.3721_15.peg.
- L-aspartate + ATP + Ammonium => AMP + L-asparagine + proton + Diphosphate in the cytosol. asparagine synthetase (EC 6.3.1.1), encoded by 984225.3.58.peg.
- L-aspartate => Fumarate + Ammonium in the cytosol. L-aspartase (EC 4.3.1.1), encoded by SEEE0268_RS45905 or WP_000069440.1.
- 2-Oxoglutarate + L-aspartate <=> L-glutamate + Oxaloacetate in the cytosol. Aspartate Transaminase (EC 2.6.1.1), encoded by 984225.3.1940.peg or 984225.3.3196.peg or 984225.3.3241.peg or 984225.3.3242.peg or 984225.3.4021.peg or 984225.3.4100.peg.